Cardiolipin Biosynthesis CL(18:1(11Z)/18:2(9Z,12Z)/18:2(9Z,12Z)/22:0) (SMP0081788, PW082804)

Organism: Arabidopsis thaliana
Category: Metabolic

Description:
Cardiolipin (CL) is an important component of the inner mitochondrial membrane, and it is essential for the optimal function of numerous enzymes that are involved in mitochondrial energy metabolism (Wikipedia). Cardiolipin biosynthesis occurs mainly in the mitochondria. All membrane-localized enzymes are coloured dark green in the image. First, dihydroxyacetone phosphate (or glycerone phosphate) from glycolysis is used by the chloroplastic enzyme glycerol-3-phosphate dehydrogenase [NAD(+)] to synthesize sn-glycerol 3-phosphate. Second, the mitochondrial enzyme glycerol-3-phosphate acyltransferase esterifies an acyl-group to the sn-1 position of sn-glycerol 3-phosphate to form 1-acyl-sn-glycerol 3-phosphate (lysophosphatidic acid or LPA). Third, the enzyme 1-acyl-sn-glycerol-3-phosphate acyltransferase converts LPA into phosphatidic acid (PA or 1,2-diacyl-sn-glycerol 3-phosphate) by esterifying an acyl-group to the sn-2 position of the glycerol backbone. PA is then transferred to the inner mitochondrial membrane to continue cardiolipin synthesis. Fourth, magnesium-dependent phosphatidate cytidylyltransferase catalyzes the conversion of PA into CDP-diacylglycerol. Fifth, CDP-diacylglycerol--glycerol-3-phosphate 3-phosphatidyltransferase synthesizes phosphatidylglycerophosphate (PGP). Sixth, phosphatidylglycerophosphatase and protein-tyrosine phosphatase dephosphorylates PGP to form phosphatidylglycerol (PG). Last, cardiolipin synthase catalyzes the synthesis of cardiolipin by transferring a phosphatidyl group from a second CDP-diacylglycerol to PG. It requires a divalent metal cation cofactor.

Reactions:
1. NADH + Dihydroxyacetone phosphate + Hydrogen Ion => NAD + Glycerol 3-phosphate; catalysed by Glycerol-3-phosphate dehydrogenase [NAD(+)], chloroplastic (DHAPRD)
2. Glycerol 3-phosphate + cis-Vaccenoyl-CoA => Coenzyme A + LPA(18:1(11Z)/0:0); catalysed by glycerol-3-phosphate acyltransferase 1 (GPAT1)
3. Linoleoyl-CoA + LPA(18:1(11Z)/0:0) => Coenzyme A + PA(18:1(11Z)/18:2(9Z,12Z)); catalysed by 1-acyl-sn-glycerol-3-phosphate acyltransferase 3 (LPAT3)
4. Transport: PA(18:1(11Z)/18:2(9Z,12Z)) [Mitochondrial Outer Membrane] => PA(18:1(11Z)/18:2(9Z,12Z)) [Mitochondrial Inner Membrane]
5. PA(18:1(11Z)/18:2(9Z,12Z)) + Cytidine triphosphate => CDP-DG(18:1(11Z)/18:2(9Z,12Z)) + Pyrophosphate; catalysed by Phosphatidate cytidylyltransferase 1 (CDS1); EC 2.7.7.41
6. CDP-DG(18:1(11Z)/18:2(9Z,12Z)) + Glycerol 3-phosphate => Cytidine monophosphate + PGP(18:1(11Z)/18:2(9Z,12Z)); catalysed by CDP-diacylglycerol--glycerol-3-phosphate 3-phosphatidyltransferase 1, chloroplastic (PGP1); EC 2.7.8.5
7. PGP(18:1(11Z)/18:2(9Z,12Z)) + Water => PG(18:1(11Z)/18:2(9Z,12Z)) + Phosphate; catalysed by Putative dual specificity protein phosphatase DSP8 (AT2G35680)
8. CDP-DG(18:2(9Z,12Z)/22:0) + PG(18:1(11Z)/18:2(9Z,12Z)) => Cytidine monophosphate + CL(18:1(11Z)/18:2(9Z,12Z)/18:2(9Z,12Z)/22:0); catalysed by Cardiolipin synthase (CMP-forming), mitochondrial (CLS)

Linked pathways:
Glycolysis via Dihydroxyacetone phosphate

Proteins:
Cardiolipin synthase (CMP-forming), mitochondrial (CLS, Q93YW7); Phosphatidate cytidylyltransferase 1 (CDS1, O04928); 1-acyl-sn-glycerol-3-phosphate acyltransferase 3 (LPAT3, Q9SYC8); Putative dual specificity protein phosphatase DSP8 (AT2G35680, Q9ZQP1); glycerol-3-phosphate acyltransferase 1 (GPAT1, Q9SHJ5); CDP-diacylglycerol--glycerol-3-phosphate 3-phosphatidyltransferase 1, chloroplastic (PGP1, O80952); Glycerol-3-phosphate dehydrogenase [NAD(+)] 1, chloroplastic (DHAPRD, Q9SCX9)

Metabolites:
CDP-DG(18:1(11Z)/18:2(9Z,12Z)); CDP-DG(18:2(9Z,12Z)/22:0); CL(18:1(11Z)/18:2(9Z,12Z)/18:2(9Z,12Z)/22:0); Coenzyme A; Cytidine monophosphate; Cytidine triphosphate; Dihydroxyacetone phosphate; Glycerol 3-phosphate; Hydrogen Ion; LPA(18:1(11Z)/0:0); Linoleoyl-CoA; NAD; NADH; PA(18:1(11Z)/18:2(9Z,12Z)); PG(18:1(11Z)/18:2(9Z,12Z)); PGP(18:1(11Z)/18:2(9Z,12Z)); Phosphate; Pyrophosphate; Water; cis-Vaccenoyl-CoA